One subsystem of 2702.517 (emmamglass/bacterialvaginosis_interactions), a genome-scale metabolic model of Gardnerella vaginalis: 3 reactions and 3 genes.
The model file names no subsystems; reactions are grouped by the subsystem or pathway that their identifiers have in BiGG, VMH, KEGG or MetaCyc, so a group may be only a fragment of its pathway.
Gene identifiers with a prefix, such as gva:HMPREF0424_1177, appear to be sequence matches in KEGG and can belong to other species.

reaction | equation | compartment | EC | gene rule | PMID
Dtdp-Glucose 4,6-Dehydratase | dTDPglucose -> dTDP-4-oxo-6-deoxy-D-glucose + H2O | cytosol | 4.2.1.46 | gva:HMPREF0424_1177 | -
1D-myo-inositol-3-phosphate lyase (isomerizing) | 6-O-phosphonato-alpha-D-glucopyranose -> Inositol 3-phosphate | cytosol | 5.5.1.4 | gva:HMPREF0424_1276 | -
Myo-Inositol-1(Or 4)-Monophosphatase | H2O + Inositol 3-phosphate -> Phosphate + L-Inositol | cytosol | 3.1.3.25 | gva:HMPREF0424_0896 | -

Genes: gva:HMPREF0424_1177, gva:HMPREF0424_1276, gva:HMPREF0424_0896

Subsystem: Streptomycin biosynthesis